One subsystem of AGORA2 Rhodococcus erythropolis XP, a genome-scale metabolic model of Rhodococcus erythropolis XP, version 2.01: 13 reactions and 18 genes.

reaction | equation | compartment | EC | gene rule | PMID
Hexosaminidase | N,N-diacetylchitobiose + Water <-> 2 N-acetyl-D-glucosamine | cytosol | 3.2.1.52 | KEI_RS0116910 | -
N-Acetylglucosamine Kinase | N-acetyl-D-glucosamine + ATP -> N-acetyl-D-glucosamine 6-phosphate(2-) + ADP + proton | cytosol | 2.7.1.59 | - | -
N-Acetylglucosamine-6-Phosphate Deacetylase | N-acetyl-D-glucosamine 6-phosphate(2-) + Water -> Acetate + D-Glucosamine 6-phosphate | cytosol | 3.5.1.25 | KEI_RS0116070 or KEI_RS0129320 | -
Glucosamine-6-Phosphate Deaminase | D-Glucosamine 6-phosphate + Water -> D-Fructose 6-phosphate + Ammonium | cytosol | 3.5.99.6 | KEI_RS0119095 or KEI_RS0129315 or KEI_RS0116075 | -
Glutamine-Fructose-6-Phosphate Transaminase | D-Fructose 6-phosphate + L-glutamine -> D-Glucosamine 6-phosphate + L-glutamate | cytosol | 2.6.1.16 | 1078016.3.3959.peg | -
N-acetylmannosamine 6-phosphate epimerase | N-acetyl-D-mannosamine 6-phosphate(2-) <-> N-acetyl-D-glucosamine 6-phosphate(2-) | cytosol | 5.1.3.9 | KEI_RS0116060 | -
UDP-N-Acetylglucosamine Diphosphorylase | N-Acetyl-D-glucosamine 1-phosphate + proton + UTP -> Diphosphate + UDP-N-acetyl-alpha-D-glucosamine(2-) | cytosol | 2.7.7.23 | 1078016.3.539_5_4.peg | -
UDP-N-acetylglucosamine 2-epimerase | UDP-N-acetyl-alpha-D-glucosamine(2-) <-> UDP-N-acetyl-D-mannosamine | cytosol | 5.1.3.14 | - | -
beta-1,4-N-acetylmannosaminyltransferase | UDP-N-acetyl-D-mannosamine + Undecaprenyl diphospho N-acetyl-glucosamine <-> N-Acetyl-beta-D-mannosaminyl-1,4-N-acetyl-D- glucosaminyldiphosphoundecaprenol + proton + UDP | cytosol | 2.4.1.187 | KEI_RS0118495 | -
UDP-N-Acetylglucosamine 4-Epimerase | UDP-N-acetyl-alpha-D-glucosamine(2-) <-> UDP-N-acetyl-D-galactosamine(2-) | cytosol | 5.1.3.7 | KEI_RS0101020 or KEI_RS0124830 or KEI_RS0108110 or KEI_RS0123370 or KEI_RS0125700 | -
UDP-N-acetylglucosamine acyltransferase | (R)-3-Hydroxytetradecanoyl-[acyl-carrier protein] + UDP-N-acetyl-alpha-D-glucosamine(2-) <-> acyl carrier protein + UDP-3-O-(3-hydroxytetradecanoyl)-N-acetylglucosamine | cytosol | 2.3.1.129 | KEI_RS0112650 | -
UDP-N-acetylglucosamine 1-carboxyvinyltransferase (EC 2.5.1.7) | Phosphoenolpyruvate + UDP-N-acetyl-alpha-D-glucosamine(2-) <-> hydrogenphosphate + UDP-N-acetyl-3-O-(1-carboxyvinyl)-D-glucosamine | cytosol | 2.5.1.7 | KEI_RS0129025 | -
UDPgalactopyranose mutase | UDP-D-galactose(2-) -> UDP-D-galacto-1,4-furanose | cytosol | 5.4.99.9 | KEI_RS0112435 | -

Subsystem: Aminosugar metabolism